Pool reactions in Homo sapiens
Subsystem of blankName (saracardoso/Metabolic_Models), a genome-scale metabolic model of Homo sapiens. It holds 25 reactions and 19 genes.

1. MAR00010, EC 3.1.1.23
   1-acylglycerol-VLDL pool + H2O => glycerol + fatty acid-VLDL pool  (cytosol)
   Genes: MGLL or ABHD12 or ABHD6
   KEGG R01351

2. MAR00011
   0.5 fatty acid-chylomicron pool + 0.5 fatty acid-VLDL pool => fatty acid-uptake pool  (extracellular) Closed in the default model.

3. MAR00012
   fatty acid-uptake pool => 0.0001 (10Z)-heptadecenoic acid + 0.0001 (11Z,14Z)-eicosadienoic acid + 0.0001 (11Z,14Z,17Z)-eicosatrienoic acid + 0.0001 (13Z)-eicosenoic acid + 0.0001 (13Z)-octadecenoic acid + 0.0001 (13Z,16Z)-docosadienoic acid + 0.0001 (4Z,7Z,10Z,13Z,16Z)-DPA + 0.0001 (6Z,9Z)-octadecadienoic acid + 0.0001 (6Z,9Z,12Z,15Z,18Z)-TPA + 0.0001 (6Z,9Z,12Z,15Z,18Z,21Z)-THA + 0.0001 (7Z)-octadecenoic acid + 0.0001 (7Z)-tetradecenoic acid + 0.0001 (9E)-tetradecenoic acid + 0.0001 (9Z,12Z,15Z,18Z)-TTA + 0.0001 (9Z,12Z,15Z,18Z,21Z)-TPA + 0.0001 10,13,16,19-docosatetraenoic acid + 0.0001 10,13,16-docosatriynoic acid + 0.0001 12,15,18,21-tetracosatetraenoic acid + 0.0001 13,16,19-docosatrienoic acid + 0.0001 7-palmitoleic acid + 0.0001 8,11-eicosadienoic acid + 0.0001 9-eicosenoic acid + 0.0001 9-heptadecylenic acid + 0.0001 adrenic acid + 0.0082 arachidonate + 0.0001 behenic acid + 0.0001 cerotic acid + 0.0001 cis-cetoleic acid + 0.0001 cis-erucic acid + 0.0001 cis-gondoic acid + 0.0001 cis-vaccenic acid + 0.0041 DHA + 0.002 dihomo-gamma-linolenate + 0.0001 DPA + 0.0001 eicosanoate + 0.0001 elaidate + 0.001 EPA + 0.0001 gamma-linolenate + 0.0001 henicosanoic acid + 0.0001 lauric acid + 0.0001 lignocerate + 0.1535 linoleate + 0.0092 linolenate + 0.0001 margaric acid + 0.0001 mead acid + 0.0338 myristic acid + 0.0001 nervonic acid + 0.0001 nonadecylic acid + 0.3837 oleate + 0.0001 omega-3-arachidonic acid + 0.3015 palmitate + 0.0522 palmitolate + 0.0001 pentadecylic acid + 0.0001 physeteric acid + 0.046 stearate + 0.0001 stearidonic acid + 0.0001 tricosanoic acid + 0.0001 tridecylic acid + 0.0001 ximenic acid  (extracellular) Closed in the default model.

4. MAR00013, EC 3.1.1.34
   HDL => 20 cholesterol + 160 cholesterol-ester pool + HDL remnant  (extracellular)
   Genes: LPL Closed in the default model.

5. MAR00014, EC 3.1.1.34
   LDL => 680 cholesterol + 1515 cholesterol-ester pool + LDL remnant  (extracellular)
   Genes: LPL

6. MAR00477
   2 bile-PC pool + PC-LD pool + PE-LD pool => phospholipids extracellular pool  (extracellular) Closed in the default model.

7. MAR01185
   4(R)-hydroxy-dodec-(6Z)-enoate + CoA => (2E)-dodecenoyl-CoA + H+ + O2  (mitochondria)

8. MAR01227
   4(S)-hydroxy-dodec-(6Z)-enoate + CoA => (2E)-dodecenoyl-CoA + H+ + O2  (mitochondria)

9. MAR05233
   HDL remnant => 2 apoA1 + 30 H+ + 90 PC-LD pool + 25 PE-LD pool + 30 PS-LD pool + 75 SM pool  (lysosome) Closed in the default model.

10. MAR05234
   2 apoA1 + 20 cholesterol + 160 cholesterol-ester pool + 30 H+ + 90 PC-LD pool + 25 PE-LD pool + 30 PS-LD pool + 75 SM pool => HDL  (endoplasmic reticulum) Closed in the default model.

11. MAR05238
   LDL remnant => 25 2-lysolecithin pool + apoB100 + 110 CDP-diacylglycerol-LD-PI pool + 220 H+ + 425 PC-LD pool + 30 PE-LD pool + 160 SM pool  (lysosome)

12. MAR05239
   25 2-lysolecithin pool + apoB100 + 110 CDP-diacylglycerol-LD-PI pool + 680 cholesterol + 1515 cholesterol-ester pool + 220 H+ + 425 PC-LD pool + 30 PE-LD pool + 160 SM pool => LDL  (endoplasmic reticulum) Closed in the default model.

13. MAR05243
   VLDL remnant => 165 2-lysolecithin pool + apoB100 + 7 apoE + 500 cholesterol + 1645 cholesterol-ester pool + H+ + 2165 PC-LD pool + 185 PE-LD pool + PI pool + 755 SM pool  (lysosome) Closed in the default model.

14. cholesterol-ester pool formation and breakdown
   cholesterol-ester pool => 0.0004 cholesterol-ester-10,13,16,19-docosa + 0.0004 cholesterol-ester-10,13,16-docosa + 0.0004 cholesterol-ester-10-hepta + 0.0004 cholesterol-ester-11,14,17-eico + 0.0004 cholesterol-ester-11,14-eicosa + 0.0004 cholesterol-ester-11-docose + 0.0004 cholesterol-ester-11-eico + 0.0004 cholesterol-ester-12,15,18,21-tetracosa + 0.0004 cholesterol-ester-13,16,19-doco + 0.0004 cholesterol-ester-13,16-docosa + 0.0004 cholesterol-ester-13-docose + 0.0004 cholesterol-ester-13-eicose + 0.0004 cholesterol-ester-13-octade + 0.0004 cholesterol-ester-15-tetra + 0.0278 cholesterol-ester-4,7,10,13,16,19-doco + 0.0038 cholesterol-ester-4,7,10,13,16-docosa + 0.0116 cholesterol-ester-5,8,11,14,17-eico + 0.0004 cholesterol-ester-5,8,11-eico + 0.0004 cholesterol-ester-5-tetra + 0.0004 cholesterol-ester-6,9,12,15,18,21-tetra + 0.0004 cholesterol-ester-6,9,12,15,18-tetraco + 0.0025 cholesterol-ester-6,9,12,15-octa + 0.0004 cholesterol-ester-6,9-octa + 0.0059 cholesterol-ester-7,10,13,16,19-docosa + 0.0014 cholesterol-ester-7,10,13,16-docosa + 0.0004 cholesterol-ester-7-hexa + 0.0004 cholesterol-ester-7-octade + 0.0004 cholesterol-ester-7-tetrade + 0.0115 cholesterol-ester-8,11,14,17-eico + 0.0004 cholesterol-ester-8,11-eico + 0.0004 cholesterol-ester-9,12,15,18,21-tetra + 0.0004 cholesterol-ester-9,12,15,18-tetraco + 0.0004 cholesterol-ester-9-eicose + 0.0004 cholesterol-ester-9-heptade + 0.0004 cholesterol-ester-9-octa + 0.0004 cholesterol-ester-9-tetrade + 0.1083 cholesterol-ester-arach + 0.025 cholesterol-ester-cis-vac + 0.0215 cholesterol-ester-dihomo-gamma + 0.0004 cholesterol-ester-docosa + 0.0004 cholesterol-ester-eico + 0.0029 cholesterol-ester-gamma-lin + 0.0004 cholesterol-ester-heneico + 0.0004 cholesterol-ester-hepta + 0.0004 cholesterol-ester-hexacosa + 0.0004 cholesterol-ester-hexecose + 0.0004 cholesterol-ester-laur + 0.1915 cholesterol-ester-lin + 0.0084 cholesterol-ester-linolen + 0.0133 cholesterol-ester-myrist + 0.0004 cholesterol-ester-nanode + 0.1545 cholesterol-ester-ol + 0.222 cholesterol-ester-palm + 0.0219 cholesterol-ester-palmn + 0.0004 cholesterol-ester-penta + 0.1498 cholesterol-ester-stea + 0.0004 cholesterol-ester-tetraco + 0.0004 cholesterol-ester-trico + 0.0004 cholesterol-ester-tridec  (lysosome) Closed in the default model.

15. MAR05244
   165 2-lysolecithin pool + apoB100 + 7 apoE + 500 cholesterol + 1645 cholesterol-ester pool + H+ + 2165 PC-LD pool + 185 PE-LD pool + PI pool + 755 SM pool + 10385 TAG-VLDL pool => VLDL  (endoplasmic reticulum) Closed in the default model.

16. MAR05247
   chylomicron remnant => 2-lysolecithin pool + apoB48 + apoE + 2 cholesterol + 3 cholesterol-ester pool + 2 H+ + PC-LD pool + PE-LD pool + PI pool + PS-LD pool + SM pool + 90 TAG-chylomicron pool  (lysosome) Closed in the default model.

17. MAR09022
   TAG-extraction => 0.5 TAG-chylomicron pool + 0.5 TAG-VLDL pool  (extracellular)

18. 1-acylglycerol-3-phosphate pool formation and breakdown
   1-acylglycerol-3P pool <=> 0.0004 1-acylglycerol-3P-10,13,16,19-doco + 0.0004 1-acylglycerol-3P-10,13,16-docosa + 0.0004 1-acylglycerol-3P-10-heptade + 0.0004 1-acylglycerol-3P-11,14,17-eico + 0.0004 1-acylglycerol-3P-11,14-eicosa + 0.0004 1-acylglycerol-3P-11-docose + 0.0004 1-acylglycerol-3P-11-eico + 0.0004 1-acylglycerol-3P-12,15,18,21-tetra + 0.0004 1-acylglycerol-3P-13,16,19-doco + 0.0004 1-acylglycerol-3P-13,16-docosa + 0.0004 1-acylglycerol-3P-13-docose + 0.0004 1-acylglycerol-3P-13-eicose + 0.0004 1-acylglycerol-3P-13-octade + 0.0004 1-acylglycerol-3P-15-tetra + 0.0278 1-acylglycerol-3P-4,7,10,13,16,19-doco + 0.0038 1-acylglycerol-3P-4,7,10,13,16-docosa + 0.0116 1-acylglycerol-3P-5,8,11,14,17-eico + 0.0004 1-acylglycerol-3P-5,8,11-eico + 0.0004 1-acylglycerol-3P-5-tetrade + 0.0004 1-acylglycerol-3P-6,9,12,15,18,21-tetra + 0.0004 1-acylglycerol-3P-6,9,12,15,18-tetraco + 0.0025 1-acylglycerol-3P-6,9,12,15-octa + 0.0004 1-acylglycerol-3P-6,9-octa + 0.0059 1-acylglycerol-3P-7,10,13,16,19-docosa + 0.0014 1-acylglycerol-3P-7,10,13,16-docosa + 0.0004 1-acylglycerol-3P-7-hexade + 0.0004 1-acylglycerol-3P-7-octade + 0.0004 1-acylglycerol-3P-7-tetrade + 0.0115 1-acylglycerol-3P-8,11,14,17-eico + 0.0004 1-acylglycerol-3P-8,11-eico + 0.0004 1-acylglycerol-3P-9,12,15,18,21-tetra + 0.0004 1-acylglycerol-3P-9,12,15,18-tetraco + 0.0004 1-acylglycerol-3P-9-eicose + 0.0004 1-acylglycerol-3P-9-heptade + 0.0004 1-acylglycerol-3P-9-octade + 0.0004 1-acylglycerol-3P-9-tetrade + 0.1083 1-acylglycerol-3P-arach + 0.025 1-acylglycerol-3P-cis-vac + 0.0215 1-acylglycerol-3P-dihomo-gamma + 0.0004 1-acylglycerol-3P-docosa + 0.0004 1-acylglycerol-3P-eico + 0.0029 1-acylglycerol-3P-gamma-lin + 0.0004 1-acylglycerol-3P-heneico + 0.0004 1-acylglycerol-3P-heptade + 0.0004 1-acylglycerol-3P-hexacosa + 0.0004 1-acylglycerol-3P-hexecose + 0.0004 1-acylglycerol-3P-laur + 0.1915 1-acylglycerol-3P-lin + 0.0084 1-acylglycerol-3P-linolen + 0.0133 1-acylglycerol-3P-myrist + 0.0004 1-acylglycerol-3P-nanode + 0.1545 1-acylglycerol-3P-ol + 0.222 1-acylglycerol-3P-palm + 0.0219 1-acylglycerol-3P-palmn + 0.0004 1-acylglycerol-3P-pentade + 0.1498 1-acylglycerol-3P-stea + 0.0004 1-acylglycerol-3P-tetraco + 0.0004 1-acylglycerol-3P-trico + 0.0004 1-acylglycerol-3P-tridec  (cytosol)

19. MAR00561
   0.0001 1-acylglycerol-3P-10,13,16,19-doco + 0.0001 1-acylglycerol-3P-10,13,16-docosa + 0.0001 1-acylglycerol-3P-10-heptade + 0.0001 1-acylglycerol-3P-11,14,17-eico + 0.0001 1-acylglycerol-3P-11,14-eicosa + 0.0001 1-acylglycerol-3P-11-docose + 0.0001 1-acylglycerol-3P-11-eico + 0.0001 1-acylglycerol-3P-12,15,18,21-tetra + 0.0001 1-acylglycerol-3P-13,16,19-doco + 0.0001 1-acylglycerol-3P-13,16-docosa + 0.0001 1-acylglycerol-3P-13-docose + 0.0001 1-acylglycerol-3P-13-eicose + 0.0001 1-acylglycerol-3P-13-octade + 0.0001 1-acylglycerol-3P-15-tetra + 0.0081 1-acylglycerol-3P-4,7,10,13,16,19-doco + 0.0016 1-acylglycerol-3P-4,7,10,13,16-docosa + 0.0003 1-acylglycerol-3P-5,8,11,14,17-eico + 0.0001 1-acylglycerol-3P-5,8,11-eico + 0.0001 1-acylglycerol-3P-5-tetrade + 0.0001 1-acylglycerol-3P-6,9,12,15,18,21-tetra + 0.0001 1-acylglycerol-3P-6,9,12,15,18-tetraco + 0.0025 1-acylglycerol-3P-6,9,12,15-octa + 0.0001 1-acylglycerol-3P-6,9-octa + 0.0018 1-acylglycerol-3P-7,10,13,16,19-docosa + 0.0032 1-acylglycerol-3P-7,10,13,16-docosa + 0.0229 1-acylglycerol-3P-7-hexade + 0.0001 1-acylglycerol-3P-7-octade + 0.0001 1-acylglycerol-3P-7-tetrade + 0.0001 1-acylglycerol-3P-8,11,14,17-eico + 0.0001 1-acylglycerol-3P-8,11-eico + 0.0001 1-acylglycerol-3P-9,12,15,18,21-tetra + 0.0001 1-acylglycerol-3P-9,12,15,18-tetraco + 0.0001 1-acylglycerol-3P-9-eicose + 0.0001 1-acylglycerol-3P-9-heptade + 0.0001 1-acylglycerol-3P-9-octade + 0.0001 1-acylglycerol-3P-9-tetrade + 0.0521 1-acylglycerol-3P-arach + 0.0217 1-acylglycerol-3P-cis-vac + 0.0023 1-acylglycerol-3P-dihomo-gamma + 0.0001 1-acylglycerol-3P-docosa + 0.0001 1-acylglycerol-3P-eico + 0.003 1-acylglycerol-3P-gamma-lin + 0.0001 1-acylglycerol-3P-heneico + 0.0001 1-acylglycerol-3P-heptade + 0.0001 1-acylglycerol-3P-hexacosa + 0.0001 1-acylglycerol-3P-hexecose + 0.0001 1-acylglycerol-3P-laur + 0.281 1-acylglycerol-3P-lin + 0.0119 1-acylglycerol-3P-linolen + 0.0024 1-acylglycerol-3P-myrist + 0.0001 1-acylglycerol-3P-nanode + 0.4226 1-acylglycerol-3P-ol + 0.12 1-acylglycerol-3P-palm + 0.0001 1-acylglycerol-3P-palmn + 0.0001 1-acylglycerol-3P-pentade + 0.0384 1-acylglycerol-3P-stea + 0.0001 1-acylglycerol-3P-tetraco + 0.0001 1-acylglycerol-3P-trico + 0.0001 1-acylglycerol-3P-tridec => 1-acylglycerol-3P-bile-PC pool  (cytosol)
   Evidence: PMID 3111757 Closed in the default model.

20. acyl-CoA pool formation and breakdown
   acyl-CoA pool => 0.0004 (10Z)-heptadecenoyl-CoA + 0.0004 (11Z)-docosenoyl-CoA + 0.0004 (11Z)-eicosenoyl-CoA + 0.0004 (11Z,14Z)-eicosadienoyl-CoA + 0.0004 (11Z,14Z,17Z)-eicosatrienoyl-CoA + 0.0004 (13Z)-docosenoyl-CoA + 0.0004 (13Z)-eicosenoyl-CoA + 0.0004 (13Z)-octadecenoyl-CoA + 0.0004 (13Z,16Z)-docosadienoyl-CoA + 0.0004 (15Z)-tetracosenoyl-CoA + 0.0038 (4Z,7Z,10Z,13Z,16Z)-docosapentaenoyl-CoA + 0.0278 (4Z,7Z,10Z,13Z,16Z,19Z)-docosahexaenoyl-CoA + 0.0004 (5Z,8Z,11Z)-eicosatrienoyl-CoA + 0.0116 (5Z,8Z,11Z,14Z,17Z)-eicosapentaenoyl-CoA + 0.0004 (6Z,9Z)-octadecadienoyl-CoA + 0.0025 (6Z,9Z,12Z,15Z)-octadecatetraenoyl-CoA + 0.0004 (6Z,9Z,12Z,15Z,18Z)-tetracosapentaenoyl-CoA + 0.0004 (6Z,9Z,12Z,15Z,18Z,21Z)-tetracosahexaenoyl-CoA + 0.0004 (7Z)-octadecenoyl-CoA + 0.0004 (7Z)-tetradecenoyl-CoA + 0.0014 (7Z,10Z,13Z,16Z)-docosatetraenoyl-CoA + 0.0059 (7Z,10Z,13Z,16Z,19Z)-docosapentaenoyl-CoA + 0.0004 (8Z,11Z)-eicosadienoyl-CoA + 0.0115 (8Z,11Z,14Z,17Z)-eicosatetraenoyl-CoA + 0.0004 (9E)-octadecenoyl-CoA + 0.0004 (9E)-tetradecenoyl-CoA + 0.0004 (9Z,12Z,15Z,18Z)-tetracosatetraenoyl-CoA + 0.0004 (9Z,12Z,15Z,18Z,21Z)-tetracosapentaenoyl-CoA + 0.0004 10,13,16,19-docosatetraenoyl-CoA + 0.0004 10,13,16-docosatrienoyl-CoA + 0.0004 12,15,18,21-tetracosatetraenoyl-CoA + 0.0004 13,16,19-docosatrienoyl-CoA + 0.0004 5-tetradecenoyl-CoA + 0.0004 7-hexadecenoyl-CoA + 0.0004 9-eicosenoyl-CoA + 0.0004 9-heptadecenoyl-CoA + 0.1083 arachidonyl-CoA + 0.025 cis-vaccenoyl-CoA + 0.0215 dihomo-gamma-linolenoyl-CoA + 0.0004 docosanoyl-CoA + 0.0004 eicosanoyl-CoA + 0.0029 gamma-linolenoyl-CoA + 0.0004 heneicosanoyl-CoA + 0.0004 heptadecanoyl-CoA + 0.0004 hexacosanoyl-CoA + 0.0004 hexacosenoyl-CoA + 0.0004 lauroyl-CoA + 0.0084 linolenoyl-CoA + 0.1915 linoleoyl-CoA + 0.0133 myristoyl-CoA + 0.0004 nonadecanoyl-CoA + 0.1545 oleoyl-CoA + 0.0219 palmitoleoyl-CoA + 0.222 palmitoyl-CoA + 0.0004 pentadecanoyl-CoA + 0.1498 stearoyl-CoA + 0.0004 tetracosanoyl-CoA + 0.0004 tricosanoyl-CoA + 0.0004 tridecanoyl-CoA  (cytosol) Closed in the default model.

21. MAR00553
   0.0001 (10Z)-heptadecenoyl-CoA + 0.0001 (11Z)-docosenoyl-CoA + 0.0001 (11Z)-eicosenoyl-CoA + 0.0001 (11Z,14Z)-eicosadienoyl-CoA + 0.0001 (11Z,14Z,17Z)-eicosatrienoyl-CoA + 0.0001 (13Z)-docosenoyl-CoA + 0.0001 (13Z)-eicosenoyl-CoA + 0.0001 (13Z)-octadecenoyl-CoA + 0.0001 (13Z,16Z)-docosadienoyl-CoA + 0.0001 (15Z)-tetracosenoyl-CoA + 0.0016 (4Z,7Z,10Z,13Z,16Z)-docosapentaenoyl-CoA + 0.0081 (4Z,7Z,10Z,13Z,16Z,19Z)-docosahexaenoyl-CoA + 0.0001 (5Z,8Z,11Z)-eicosatrienoyl-CoA + 0.0003 (5Z,8Z,11Z,14Z,17Z)-eicosapentaenoyl-CoA + 0.0001 (6Z,9Z)-octadecadienoyl-CoA + 0.0025 (6Z,9Z,12Z,15Z)-octadecatetraenoyl-CoA + 0.0001 (6Z,9Z,12Z,15Z,18Z)-tetracosapentaenoyl-CoA + 0.0001 (6Z,9Z,12Z,15Z,18Z,21Z)-tetracosahexaenoyl-CoA + 0.0001 (7Z)-octadecenoyl-CoA + 0.0001 (7Z)-tetradecenoyl-CoA + 0.0032 (7Z,10Z,13Z,16Z)-docosatetraenoyl-CoA + 0.0018 (7Z,10Z,13Z,16Z,19Z)-docosapentaenoyl-CoA + 0.0001 (8Z,11Z)-eicosadienoyl-CoA + 0.0001 (8Z,11Z,14Z,17Z)-eicosatetraenoyl-CoA + 0.0001 (9E)-octadecenoyl-CoA + 0.0001 (9E)-tetradecenoyl-CoA + 0.0001 (9Z,12Z,15Z,18Z)-tetracosatetraenoyl-CoA + 0.0001 (9Z,12Z,15Z,18Z,21Z)-tetracosapentaenoyl-CoA + 0.0001 10,13,16,19-docosatetraenoyl-CoA + 0.0001 10,13,16-docosatrienoyl-CoA + 0.0001 12,15,18,21-tetracosatetraenoyl-CoA + 0.0001 13,16,19-docosatrienoyl-CoA + 0.0001 5-tetradecenoyl-CoA + 0.0229 7-hexadecenoyl-CoA + 0.0001 9-eicosenoyl-CoA + 0.0001 9-heptadecenoyl-CoA + 0.0521 arachidonyl-CoA + 0.0217 cis-vaccenoyl-CoA + 0.0023 dihomo-gamma-linolenoyl-CoA + 0.0001 docosanoyl-CoA + 0.0001 eicosanoyl-CoA + 0.003 gamma-linolenoyl-CoA + 0.0001 heneicosanoyl-CoA + 0.0001 heptadecanoyl-CoA + 0.0001 hexacosanoyl-CoA + 0.0001 hexacosenoyl-CoA + 0.0001 lauroyl-CoA + 0.0119 linolenoyl-CoA + 0.281 linoleoyl-CoA + 0.0024 myristoyl-CoA + 0.0001 nonadecanoyl-CoA + 0.4226 oleoyl-CoA + 0.0001 palmitoleoyl-CoA + 0.12 palmitoyl-CoA + 0.0001 pentadecanoyl-CoA + 0.0384 stearoyl-CoA + 0.0001 tetracosanoyl-CoA + 0.0001 tricosanoyl-CoA + 0.0001 tridecanoyl-CoA => acyl-CoA-bile-PC pool  (cytosol)
   Evidence: PMID 3111757 Closed in the default model.

22. cholesterol-ester pool formation and breakdown
   cholesterol-ester pool => 0.0004 cholesterol-ester-10,13,16,19-docosa + 0.0004 cholesterol-ester-10,13,16-docosa + 0.0004 cholesterol-ester-10-hepta + 0.0004 cholesterol-ester-11,14,17-eico + 0.0004 cholesterol-ester-11,14-eicosa + 0.0004 cholesterol-ester-11-docose + 0.0004 cholesterol-ester-11-eico + 0.0004 cholesterol-ester-12,15,18,21-tetracosa + 0.0004 cholesterol-ester-13,16,19-doco + 0.0004 cholesterol-ester-13,16-docosa + 0.0004 cholesterol-ester-13-docose + 0.0004 cholesterol-ester-13-eicose + 0.0004 cholesterol-ester-13-octade + 0.0004 cholesterol-ester-15-tetra + 0.0278 cholesterol-ester-4,7,10,13,16,19-doco + 0.0038 cholesterol-ester-4,7,10,13,16-docosa + 0.0116 cholesterol-ester-5,8,11,14,17-eico + 0.0004 cholesterol-ester-5,8,11-eico + 0.0004 cholesterol-ester-5-tetra + 0.0004 cholesterol-ester-6,9,12,15,18,21-tetra + 0.0004 cholesterol-ester-6,9,12,15,18-tetraco + 0.0025 cholesterol-ester-6,9,12,15-octa + 0.0004 cholesterol-ester-6,9-octa + 0.0059 cholesterol-ester-7,10,13,16,19-docosa + 0.0014 cholesterol-ester-7,10,13,16-docosa + 0.0004 cholesterol-ester-7-hexa + 0.0004 cholesterol-ester-7-octade + 0.0004 cholesterol-ester-7-tetrade + 0.0115 cholesterol-ester-8,11,14,17-eico + 0.0004 cholesterol-ester-8,11-eico + 0.0004 cholesterol-ester-9,12,15,18,21-tetra + 0.0004 cholesterol-ester-9,12,15,18-tetraco + 0.0004 cholesterol-ester-9-eicose + 0.0004 cholesterol-ester-9-heptade + 0.0004 cholesterol-ester-9-octa + 0.0004 cholesterol-ester-9-tetrade + 0.1083 cholesterol-ester-arach + 0.025 cholesterol-ester-cis-vac + 0.0215 cholesterol-ester-dihomo-gamma + 0.0004 cholesterol-ester-docosa + 0.0004 cholesterol-ester-eico + 0.0029 cholesterol-ester-gamma-lin + 0.0004 cholesterol-ester-heneico + 0.0004 cholesterol-ester-hepta + 0.0004 cholesterol-ester-hexacosa + 0.0004 cholesterol-ester-hexecose + 0.0004 cholesterol-ester-laur + 0.1915 cholesterol-ester-lin + 0.0084 cholesterol-ester-linolen + 0.0133 cholesterol-ester-myrist + 0.0004 cholesterol-ester-nanode + 0.1545 cholesterol-ester-ol + 0.222 cholesterol-ester-palm + 0.0219 cholesterol-ester-palmn + 0.0004 cholesterol-ester-penta + 0.1498 cholesterol-ester-stea + 0.0004 cholesterol-ester-tetraco + 0.0004 cholesterol-ester-trico + 0.0004 cholesterol-ester-tridec  (endoplasmic reticulum) Closed in the default model.

23. MAR00031
   0.19 1,2-diacylglycerol-LD-TAG pool + 0.0014 1-acyl-PE pool + 0.0024 1-radyl-2-acyl-sn-glycero-3-phosphocholine + 0.0006 2-lysolecithin pool + 0.005 cholesterol + 0.34 cholesterol-ester pool + 0.0008 O-1-alk-1-enyl-2-acyl-sn-glycero-3-phosphoethanolamine + 0.0092 PC-LD pool + 0.0034 PE-LD pool + 0.0016 PI pool + 0.0002 PS-LD pool + 0.0004 SM pool + 0.44 TAG-LD pool + 0.005 fatty acid pool => lipid droplet  (cytosol)
   Genes: PLIN3 or FITM1 or PLIN2 or PLIN1 or PLIN4 or BSCL2 or CIDEA or FITM2 Closed in the default model.

24. MAR00032
   lipid droplet => 0.19 1,2-diacylglycerol-LD-TAG pool + 0.0014 1-acyl-PE pool + 0.0024 1-radyl-2-acyl-sn-glycero-3-phosphocholine + 0.0006 2-lysolecithin pool + 0.005 cholesterol + 0.34 cholesterol-ester pool + 0.0008 O-1-alk-1-enyl-2-acyl-sn-glycero-3-phosphoethanolamine + 0.0092 PC-LD pool + 0.0034 PE-LD pool + 0.0016 PI pool + 0.0002 PS-LD pool + 0.0004 SM pool + 0.44 TAG-LD pool + 0.005 fatty acid pool  (cytosol)
   Genes: PRKACA or PRKACB or PRKACG or FABP4 or PPP1CA or PPP1CC or PPP1CB Closed in the default model.

25. Fatty acid pool formation and breakdown
   fatty acid pool => 0.0004 (10Z)-heptadecenoic acid + 0.0004 (11Z,14Z)-eicosadienoic acid + 0.0004 (11Z,14Z,17Z)-eicosatrienoic acid + 0.0004 (13Z)-eicosenoic acid + 0.0004 (13Z)-octadecenoic acid + 0.0004 (13Z,16Z)-docosadienoic acid + 0.0038 (4Z,7Z,10Z,13Z,16Z)-DPA + 0.0004 (6Z,9Z)-octadecadienoic acid + 0.0004 (6Z,9Z,12Z,15Z,18Z)-TPA + 0.0004 (6Z,9Z,12Z,15Z,18Z,21Z)-THA + 0.0004 (7Z)-octadecenoic acid + 0.0004 (7Z)-tetradecenoic acid + 0.0004 (9E)-tetradecenoic acid + 0.0004 (9Z,12Z,15Z,18Z)-TTA + 0.0004 (9Z,12Z,15Z,18Z,21Z)-TPA + 0.0004 10,13,16,19-docosatetraenoic acid + 0.0004 10,13,16-docosatriynoic acid + 0.0004 12,15,18,21-tetracosatetraenoic acid + 0.0004 13,16,19-docosatrienoic acid + 0.0004 7-palmitoleic acid + 0.0004 8,11-eicosadienoic acid + 0.0004 9-eicosenoic acid + 0.0004 9-heptadecylenic acid + 0.0014 adrenic acid + 0.1083 arachidonate + 0.0004 behenic acid + 0.0004 cerotic acid + 0.0004 cis-cetoleic acid + 0.0004 cis-erucic acid + 0.0004 cis-gondoic acid + 0.025 cis-vaccenic acid + 0.0278 DHA + 0.0215 dihomo-gamma-linolenate + 0.0059 DPA + 0.0004 eicosanoate + 0.0004 elaidate + 0.0116 EPA + 0.0029 gamma-linolenate + 0.0004 henicosanoic acid + 0.0004 lauric acid + 0.0004 lignocerate + 0.1915 linoleate + 0.0084 linolenate + 0.0004 margaric acid + 0.0004 mead acid + 0.0133 myristic acid + 0.0004 nervonic acid + 0.0004 nonadecylic acid + 0.1545 oleate + 0.0115 omega-3-arachidonic acid + 0.222 palmitate + 0.0219 palmitolate + 0.0004 pentadecylic acid + 0.0004 physeteric acid + 0.1498 stearate + 0.0025 stearidonic acid + 0.0004 tricosanoic acid + 0.0004 tridecylic acid + 0.0004 ximenic acid  (cytosol) Closed in the default model.

Genes: MGLL, ABHD12, ABHD6, LPL, PLIN3, FITM1, PLIN2, PLIN1, PLIN4, BSCL2, CIDEA, FITM2, PRKACA, PRKACB, PRKACG, FABP4, PPP1CA, PPP1CC, PPP1CB